One subsystem of GCF_039832195.1 (pascalaldo/bigg_models_data), a genome-scale metabolic model of an organism or community that the file does not name: 42 reactions and 13 genes.
The model file names no subsystems; reactions are grouped by the subsystem or pathway that their identifiers have in BiGG, VMH, KEGG or MetaCyc, so a group may be only a fragment of its pathway.

1. Adenylate kinase (Inorganic triphosphate), EC 2.7.4.3
   AMP + Inorganic triphosphate ⇌ ADP + Diphosphate  (cytosol)
   Genes: CLOINNGCF_039832195_03270

2. Adenylate kinase (Inorganic triphosphate)
   AMP + Inorganic triphosphate ⇌ ADP + Diphosphate  (cytosol)
   Genes: CLOINNGCF_039832195_03270

3. NCAIR synthetase and NCAIR mutase
   5-amino-1-(5-phospho-D-ribosyl)imidazole + ATP + Bicarbonate → 5-amino-1-(5-phospho-D-ribosyl)imidazole-4-carboxylate + ADP + H+ + Phosphate  (cytosol)
   Genes: CLOINNGCF_039832195_19985

4. DTTP cytidine 5'-phosphotransferase
   Cytidine + DTTP ⇌ CMP + DTDP + H+  (cytosol)
   Genes: CLOINNGCF_039832195_10645

5. NAD kinase dTTP
   DTTP + NAD+ ⇌ DTDP + NADP+ + H+  (cytosol)
   Genes: CLOINNGCF_039832195_20230

6. CMP deaminase, EC 3.5.4.12
   CMP + H2O + H+ → Ammonium + UMP  (cytosol)
   Genes: CLOINNGCF_039832195_04760

7. CTP synthase  NH3, EC 6.3.4.2
   ATP + Ammonium + UTP → ADP + CTP + 2 H+ + Phosphate  (cytosol)
   Genes: CLOINNGCF_039832195_09830

8. Cytidine kinase (ATP)
   ATP + Cytidine → ADP + CMP + H+  (cytosol)
   Genes: CLOINNGCF_039832195_10645

9. Cytidine kinase (GTP)
   Cytidine + GTP → CMP + GDP + H+  (cytosol)
   Genes: CLOINNGCF_039832195_10645

10. Cytidylate kinase (dCMP,dGTP)
   Cytidine + DGTP ⇌ CMP + DGDP + H+  (cytosol)
   Genes: CLOINNGCF_039832195_10645

11. DATP cytidine 5'-phosphotransferase
   Cytidine + DATP → CMP + DADP + H+  (cytosol)
   Genes: CLOINNGCF_039832195_10645

12. DATP uridine 5'-phosphotransferase
   DATP + Uridine → DADP + UMP + H+  (cytosol)
   Genes: CLOINNGCF_039832195_10645

13. DCTP cytidine 5'-phosphotransferase
   Cytidine + DCTP → CMP + DCDP + H+  (cytosol)
   Genes: CLOINNGCF_039832195_10645

14. DGTP uridine 5'-phosphotransferase
   DGTP + Uridine → DGDP + UMP + H+  (cytosol)
   Genes: CLOINNGCF_039832195_10645

15. Dihydoorotic acid dehydrogenase NAD
   (S)-Dihydroorotate + NAD+ → H+ + NADH + Orotate  (cytosol)
   Genes: CLOINNGCF_039832195_11605 and CLOINNGCF_039832195_11610

16. Deoxyribokinase
   ATP + Deoxyribose → 2-Deoxy-D-ribose 5-phosphate + ADP + H+  (cytosol)
   Genes: CLOINNGCF_039832195_01870

17. DTTP uridine 5'-phosphotransferase
   DTTP + Uridine → DTDP + UMP + H+  (cytosol)
   Genes: CLOINNGCF_039832195_10645

18. DUTP cytidine 5'-phosphotransferase
   Cytidine + DUTP → CMP + DUDP + H+  (cytosol)
   Genes: CLOINNGCF_039832195_10645

19. Deoxyuridine phosphorylase
   Deoxyuridine + Phosphate ⇌ 2-Deoxy-D-ribose 1-phosphate + Uracil  (cytosol)
   Genes: CLOINNGCF_039832195_09500 or CLOINNGCF_039832195_13110

20. Purine-nucleoside phosphorylase (Deoxyadenosine)
   Deoxyadenosine + Phosphate ⇌ 2-Deoxy-D-ribose 1-phosphate + Adenine  (cytosol)
   Genes: CLOINNGCF_039832195_13110

21. Purine-nucleoside phosphorylase (Deoxyguanosine)
   Deoxyguanosine + Phosphate ⇌ 2-Deoxy-D-ribose 1-phosphate + Guanine  (cytosol)
   Genes: CLOINNGCF_039832195_13110

22. Purine-nucleoside phosphorylase (Deoxyinosine)
   Deoxyinosine + Phosphate ⇌ 2-Deoxy-D-ribose 1-phosphate + Hypoxanthine  (cytosol)
   Genes: CLOINNGCF_039832195_13110

23. Purine-nucleoside phosphorylase (Inosine)
   Inosine + Phosphate ⇌ Hypoxanthine + Alpha-D-Ribose 1-phosphate  (cytosol)
   Genes: CLOINNGCF_039832195_13110

24. Purine-nucleoside phosphorylase (Adenosine)
   Adenosine + Phosphate ⇌ Adenine + Alpha-D-Ribose 1-phosphate  (cytosol)
   Genes: CLOINNGCF_039832195_13110

25. Purine-nucleoside phosphorylase (Xanthosine)
   Phosphate + Xanthosine ⇌ Alpha-D-Ribose 1-phosphate + Xanthine  (cytosol)
   Genes: CLOINNGCF_039832195_13110

26. Pyrimidine-nucleoside phosphorylase (cytosine)
   Cytidine + Phosphate ⇌ Cytosine + Alpha-D-Ribose 1-phosphate  (cytosol)
   Genes: CLOINNGCF_039832195_09500

27. DUTP uridine 5'-phosphotransferase
   DUTP + Uridine → DUDP + UMP + H+  (cytosol)
   Genes: CLOINNGCF_039832195_10645

28. Nucleoside triphosphate pyrophosphorylase (ditp)
   DITP(4-) + H2O → DIMP C10H12N4O7P + Diphosphate + H+  (cytosol)
   Genes: CLOINNGCF_039832195_08055

29. Nucleoside triphosphate pyrophosphorylase (xtp)
   H2O + XTP → Diphosphate + Xanthosine 5'-phosphate + H+  (cytosol)
   Genes: CLOINNGCF_039832195_08055

30. Nucleoside triphosphate pyrophosphorylase (dgtp)
   DGTP + H2O → DGMP + Diphosphate + H+  (cytosol)
   Genes: CLOINNGCF_039832195_08055

31. Nucleoside triphosphate pyrophosphorylase (gtp)
   GTP + H2O → GMP + Diphosphate + H+  (cytosol)
   Genes: CLOINNGCF_039832195_08055

32. Nucleoside triphosphate pyrophosphorylase (utp)
   H2O + UTP → Diphosphate + UMP + H+  (cytosol)
   Genes: CLOINNGCF_039832195_08055

33. Nucleoside triphosphate pyrophosphorylase (itp)
   H2O + ITP → IMP + Diphosphate + H+  (cytosol)
   Genes: CLOINNGCF_039832195_08055

34. Purine-nucleoside phosphorylase (Guanosine)
   Guanosine + Phosphate → Guanine + Alpha-D-Ribose 1-phosphate  (cytosol)
   Genes: CLOINNGCF_039832195_13110

35. Pyrimidine-nucleoside phosphorylase (uracil)
   Phosphate + Uridine → Alpha-D-Ribose 1-phosphate + Uracil  (cytosol)
   Genes: CLOINNGCF_039832195_09500

36. UTP cytidine 5'-phosphotransferase
   Cytidine + UTP → CMP + UDP + H+  (cytosol)
   Genes: CLOINNGCF_039832195_10645

37. DCTP uridine 5'-phosphotransferase
   DCTP + Uridine → DCDP + UMP + H+  (cytosol)
   Genes: CLOINNGCF_039832195_10645

38. UTP uridine 5'-phosphotransferase
   Uridine + UTP → UDP + UMP + H+  (cytosol)
   Genes: CLOINNGCF_039832195_10645

39. Uridine kinase (ATP:Uridine)
   ATP + Uridine → ADP + UMP + H+  (cytosol)
   Genes: CLOINNGCF_039832195_10645

40. Uridine kinase (GTP:Uridine)
   GTP + Uridine → GDP + UMP + H+  (cytosol)
   Genes: CLOINNGCF_039832195_10645

41. Uridine kinase (ITP:Uridine)
   ITP + Uridine → IDP + UMP + H+  (cytosol)
   Genes: CLOINNGCF_039832195_10645

42. ITP cytidine 5'-phosphotransferase
   Cytidine + ITP → CMP + IDP + H+  (cytosol)
   Genes: CLOINNGCF_039832195_09915

Subsystem: Nucleotide Metabolism